One subsystem of AGORA 1.03 Aeromonas jandaei Riv2, a genome-scale metabolic model of Aeromonas jandaei Riv2: 188 reactions and 175 genes (part 2 of 2).

92. Glycyl-L-phenylalanine transport via ABC system
   ATP [cytosol] + Glycylphenylalanine [extracellular space] + Water [cytosol] -> ADP [cytosol] + Glycylphenylalanine [cytosol] + proton [cytosol] + hydrogenphosphate [cytosol]
   Genes: (g.239699.CDS.22 or g.239699.CDS.1452) or (g.239699.CDS.284 or g.239699.CDS.1410) or (g.239699.CDS.3086 or g.239699.CDS.367) or (g.239699.CDS.2001 or g.239699.CDS.1646 or g.239699.CDS.2577 or g.239699.CDS.121)

93. Glycyl-L-proline transport via ABC system
   ATP [cytosol] + Glycylproline [extracellular space] + Water [cytosol] -> ADP [cytosol] + Glycylproline [cytosol] + proton [cytosol] + hydrogenphosphate [cytosol]
   Genes: (g.239699.CDS.1452 or g.239699.CDS.22) or (g.239699.CDS.284 or g.239699.CDS.1410) or (g.239699.CDS.367 or g.239699.CDS.3086) or (g.239699.CDS.1646 or g.239699.CDS.2001 or g.239699.CDS.121 or g.239699.CDS.2577)

94. Glycyl-L-tyrosine transport via ABC system
   ATP [cytosol] + Glycyl-L-tyrosine [extracellular space] + Water [cytosol] -> ADP [cytosol] + Glycyl-L-tyrosine [cytosol] + proton [cytosol] + hydrogenphosphate [cytosol]
   Genes: (g.239699.CDS.1452 or g.239699.CDS.22) or (g.239699.CDS.1410 or g.239699.CDS.284) or (g.239699.CDS.3086 or g.239699.CDS.367) or (g.239699.CDS.1646 or g.239699.CDS.2001 or g.239699.CDS.121 or g.239699.CDS.2577)

95. Glycine Reversible Transport via Proton Symport
   Glycine [extracellular space] + proton [extracellular space] <-> Glycine [cytosol] + proton [cytosol]

96. glutathione transport
   Reduced glutathione [extracellular space] -> Reduced glutathione [cytosol]

97. guanine transport in via proton symport
   Guanine [extracellular space] + proton [extracellular space] -> Guanine [cytosol] + proton [cytosol]

98. H2O Transport via Diffusion
   Water [extracellular space] <-> Water [cytosol]
   Genes: unknown gene

99. h2s transport (diffusion)
   Hydrogen sulfide [extracellular space] <-> Hydrogen sulfide [cytosol]

100. Hexadecanoate transport via proton symport
   proton [extracellular space] + Hexadecanoate (n-C16:0) [extracellular space] -> proton [cytosol] + Hexadecanoate (n-C16:0) [cytosol]
   Genes: g.239699.CDS.481

101. Mercury (Hg+2) ABC transporter
   ATP [cytosol] + Water [cytosol] + Hg2+ [cytosol] -> ADP [cytosol] + proton [cytosol] + Hg2+ [extracellular space] + hydrogenphosphate [cytosol]
   Genes: g.239699.CDS.2783 or g.239699.CDS.1782

102. Histamine transport out via proton symport
   proton [cytosol] + histamium [cytosol] -> proton [extracellular space] + histamium [extracellular space]

103. L-histidine transport via ABC system, EC 3.6.3.21
   ATP [cytosol] + Water [cytosol] + L-histidine [extracellular space] -> ADP [cytosol] + proton [cytosol] + L-histidine [cytosol] + hydrogenphosphate [cytosol]
   Genes: g.239699.CDS.2609

104. Hypoxanthine transport irreversible
   Hypoxanthine [extracellular space] -> Hypoxanthine [cytosol]
   Genes: g.239699.CDS.984

105. L-isoleucine transport via ABC system
   ATP [cytosol] + Water [cytosol] + L-isoleucine [extracellular space] -> ADP [cytosol] + proton [cytosol] + L-isoleucine [cytosol] + hydrogenphosphate [cytosol]
   Genes: g.239699.CDS.3707 or g.239699.CDS.3032 or g.239699.CDS.3327 or g.239699.CDS.3143

106. L-isoleucine reversible transport via proton symport
   proton [extracellular space] + L-isoleucine [extracellular space] <-> proton [cytosol] + L-isoleucine [cytosol]
   Genes: g.239699.CDS.1830 or g.239699.CDS.1390

107. Indole-3-acetate transport in via proton symport reversible
   proton [extracellular space] + indole-3-acetate [extracellular space] <-> proton [cytosol] + indole-3-acetate [cytosol]

108. Indole transport via proton symport, reversible
   proton [extracellular space] + Indole [extracellular space] <-> proton [cytosol] + Indole [cytosol]

109. Inosine Transport in via Proton Symport, Reversible
   proton [extracellular space] + Inosine [extracellular space] <-> proton [cytosol] + Inosine [cytosol]
   Genes: g.239699.CDS.1153

110. L-leucine transport via ABC system
   ATP [cytosol] + Water [cytosol] + L-leucine [extracellular space] -> ADP [cytosol] + proton [cytosol] + L-leucine [cytosol] + hydrogenphosphate [cytosol]
   Genes: g.239699.CDS.3707 or g.239699.CDS.3032 or g.239699.CDS.3327 or g.239699.CDS.3143 or g.239699.CDS.3862

111. L-leucine reversible transport via proton symport
   proton [extracellular space] + L-leucine [extracellular space] <-> proton [cytosol] + L-leucine [cytosol]
   Genes: g.239699.CDS.1390 or g.239699.CDS.1830

112. maltohexaose transport via ABC system
   ATP [cytosol] + Water [cytosol] + Maltohexaose [extracellular space] -> ADP [cytosol] + proton [cytosol] + Maltohexaose [cytosol] + hydrogenphosphate [cytosol]
   Genes: g.239699.CDS.52 or g.239699.CDS.2930 or g.239699.CDS.2817 or g.239699.CDS.2465 or g.239699.CDS.2841

113. Maltotriose transport via ABC system, EC 3.6.3
   ATP [cytosol] + Water [cytosol] + maltotriose [extracellular space] -> ADP [cytosol] + proton [cytosol] + maltotriose [cytosol] + hydrogenphosphate [cytosol]
   Genes: g.239699.CDS.52 or (g.239699.CDS.2930 and g.239699.CDS.2841 and g.239699.CDS.2817 and g.239699.CDS.2465)

114. maltose transport via ABC system, EC 3.6.3.19
   ATP [cytosol] + Water [cytosol] + Maltose [extracellular space] -> ADP [cytosol] + proton [cytosol] + Maltose [cytosol] + hydrogenphosphate [cytosol]
   Genes: g.239699.CDS.52 or g.239699.CDS.2465 or (g.239699.CDS.2817 and g.239699.CDS.2841 and g.239699.CDS.2930)

115. maltose transport via PEP:Pyr PTS
   Maltose [extracellular space] + Phosphoenolpyruvate [cytosol] -> Maltose 6-phosphate [cytosol] + pyruvate [cytosol]
   Genes: g.239699.CDS.52 or (g.239699.CDS.871 and g.239699.CDS.649 and (g.239699.CDS.3353 or g.239699.CDS.1772) and (g.239699.CDS.1772 or g.239699.CDS.3353))

116. Mannose-6-phosphate transport via phosphate antiport
   D-Mannose 6-phosphate [extracellular space] + 2 hydrogenphosphate [cytosol] -> D-Mannose 6-phosphate [cytosol] + 2 hydrogenphosphate [extracellular space]
   Genes: g.239699.CDS.1900

117. mannose transport via ABC transporter
   ATP [cytosol] + Water [cytosol] + D-Mannose [extracellular space] -> ADP [cytosol] + proton [cytosol] + D-Mannose [cytosol] + hydrogenphosphate [cytosol]

118. D-mannose transport via PEP:Pyr PTS
   D-Mannose [extracellular space] + Phosphoenolpyruvate [cytosol] -> D-Mannose 6-phosphate [cytosol] + pyruvate [cytosol]
   Genes: g.239699.CDS.649 and g.239699.CDS.871 and g.239699.CDS.163 and g.239699.CDS.163 and unknown gene

119. Melibiose transport in via symport, reversible
   proton [extracellular space] + Melibiose [extracellular space] <-> proton [cytosol] + Melibiose [cytosol]
   Genes: g.239699.CDS.2902

120. L-methionyl-L-alanine transport via ABC system
   ATP [cytosol] + Water [cytosol] + L-methionyl-L-alanine [extracellular space] -> ADP [cytosol] + proton [cytosol] + L-methionyl-L-alanine [cytosol] + hydrogenphosphate [cytosol]
   Genes: (g.239699.CDS.22 or g.239699.CDS.1452) or (g.239699.CDS.1410 or g.239699.CDS.284) or (g.239699.CDS.367 or g.239699.CDS.3086) or (g.239699.CDS.1646 or g.239699.CDS.2001 or g.239699.CDS.121 or g.239699.CDS.2577)

121. D-methionine transport via ABC system
   ATP [cytosol] + Water [cytosol] + D-Methionine [extracellular space] -> ADP [cytosol] + proton [cytosol] + D-Methionine [cytosol] + hydrogenphosphate [cytosol]
   Genes: g.239699.CDS.3778 and unknown gene and (g.239699.CDS.3808 or g.239699.CDS.2684)

122. L-methionine S-oxide transport via ABC system
   ATP [cytosol] + Water [cytosol] + L-Methionine Sulfoxide [extracellular space] -> ADP [cytosol] + proton [cytosol] + L-Methionine Sulfoxide [cytosol] + hydrogenphosphate [cytosol]
   Genes: unknown gene and (g.239699.CDS.2684 or g.239699.CDS.3808) and g.239699.CDS.3778

123. L-methionine-S-oxide reductase, reversible
   L-Methionine Sulfoxide + Reduced thioredoxin <-> Water + L-methionine + Oxidized thioredoxin  (cytosol)
   Genes: g.239699.CDS.2960

124. L-methionine R-oxide transport via ABC system
   ATP [cytosol] + Water [cytosol] + L-methionine-R-sulfoxide [extracellular space] -> ADP [cytosol] + proton [cytosol] + L-methionine-R-sulfoxide [cytosol] + hydrogenphosphate [cytosol]
   Genes: g.239699.CDS.3778 and unknown gene and (g.239699.CDS.2684 or g.239699.CDS.3808)

125. L-methionine transport via ABC system
   ATP [cytosol] + Water [cytosol] + L-methionine [extracellular space] -> ADP [cytosol] + proton [cytosol] + L-methionine [cytosol] + hydrogenphosphate [cytosol]
   Genes: g.239699.CDS.3778 and unknown gene and (g.239699.CDS.3808 or g.239699.CDS.2684)

126. mannitol transport via PEP:Pyr PTS
   D-Mannitol [extracellular space] + Phosphoenolpyruvate [cytosol] -> D-Mannitol 1-phosphate [cytosol] + pyruvate [cytosol]
   Genes: g.239699.CDS.2672 and g.239699.CDS.2672 and g.239699.CDS.2672 and g.239699.CDS.871 and g.239699.CDS.649

127. manganese transport in via proton symport
   proton [extracellular space] + Mn2+ [extracellular space] -> proton [cytosol] + Mn2+ [cytosol]
   Genes: g.239699.CDS.1733

128. Nicotinic acid transport by proton symport reversible
   proton [cytosol] + Nicotinate [cytosol] <-> proton [extracellular space] + Nicotinate [extracellular space]

129. sodium transport out via proton antiport
   proton [extracellular space] + Sodium [cytosol] -> proton [cytosol] + Sodium [extracellular space]
   Genes: g.239699.CDS.2932 or g.239699.CDS.1598 or g.239699.CDS.1745 or (g.239699.CDS.4029 and g.239699.CDS.1745)

130. Transport of Ammonium ion
   Ammonium [extracellular space] <-> Ammonium [cytosol]
   Genes: g.239699.CDS.2889

131. NMN permease
   NMN [extracellular space] -> NMN [cytosol]
   Genes: g.239699.CDS.2821

132. O2 Transport (Diffusion)
   O2 [extracellular space] <-> O2 [cytosol]
   Genes: unknown gene

133. Octadecanoate transport via proton symport
   proton [extracellular space] + octadecanoate (n-C18:0) [extracellular space] -> proton [cytosol] + octadecanoate (n-C18:0) [cytosol]
   Genes: g.239699.CDS.481

134. Lead (Pb+2) ABC transporter
   ATP [cytosol] + Water [cytosol] + Lead [cytosol] -> ADP [cytosol] + proton [cytosol] + Lead [extracellular space] + hydrogenphosphate [cytosol]
   Genes: g.239699.CDS.2783 or g.239699.CDS.1782

135. L-phenylalanine reversible transport via proton symport
   proton [extracellular space] + L-phenylalanine [extracellular space] <-> proton [cytosol] + L-phenylalanine [cytosol]
   Genes: unknown gene and g.239699.CDS.2055

136. phosphate transport via ABC system, EC 3.6.3.27
   ATP [cytosol] + Water [cytosol] + hydrogenphosphate [extracellular space] -> ADP [cytosol] + proton [cytosol] + 2 hydrogenphosphate [cytosol]
   Genes: g.239699.CDS.2832 and g.239699.CDS.2412 and g.239699.CDS.2970 and g.239699.CDS.511

137. Transport of Orthophosphate
   proton [extracellular space] + hydrogenphosphate [extracellular space] <-> proton [cytosol] + hydrogenphosphate [cytosol]
   Genes: g.239699.CDS.1408 or g.239699.CDS.695

138. PIt7ir
   3 Sodium [extracellular space] + hydrogenphosphate [extracellular space] -> 3 Sodium [cytosol] + hydrogenphosphate [cytosol]
   Genes: g.239699.CDS.417

139. Pantothenate sodium symporter
   Sodium [extracellular space] + (R)-Pantothenate [extracellular space] -> Sodium [cytosol] + (R)-Pantothenate [cytosol]
   Genes: g.239699.CDS.326

140. Diphosphate export via proton symport
   proton [cytosol] + Diphosphate [cytosol] -> proton [extracellular space] + Diphosphate [extracellular space]
   Genes: g.239699.CDS.1408 or g.239699.CDS.695

141. 3-phenylpropionate transport via proton symport, reversible
   proton [extracellular space] + Phenylpropanoate [extracellular space] <-> proton [cytosol] + Phenylpropanoate [cytosol]
   Genes: g.239699.CDS.4014

142. Transport of Proline via Pat4
   L-proline [extracellular space] <-> L-proline [cytosol]
   Genes: g.239699.CDS.2536

143. L proline transport in via proton symport
   proton [extracellular space] + L-proline [extracellular space] -> proton [cytosol] + L-proline [cytosol]
   Genes: g.239699.CDS.2536

144. Na+/Proline-L Symporter
   Sodium [extracellular space] + L-proline [extracellular space] -> Sodium [cytosol] + L-proline [cytosol]
   Genes: g.239699.CDS.3947

145. Putrescine-ABC transport, EC 3.6.3.31
   ATP [cytosol] + Water [cytosol] + Putrescine [extracellular space] -> ADP [cytosol] + proton [cytosol] + hydrogenphosphate [cytosol] + Putrescine [cytosol]
   Genes: (g.239699.CDS.8 or g.239699.CDS.3721 or g.239699.CDS.3265) and (g.239699.CDS.411 or g.239699.CDS.3326) and g.239699.CDS.2854 and g.239699.CDS.2569 and (g.239699.CDS.300 or g.239699.CDS.3539) and (g.239699.CDS.143 or g.239699.CDS.3844) and g.239699.CDS.2668

146. Pyridoxamine transport via ECF transporter
   ATP [cytosol] + Water [cytosol] + Pyridoxamine [extracellular space] -> ADP [cytosol] + proton [cytosol] + hydrogenphosphate [cytosol] + Pyridoxamine [cytosol]

147. Pyridoxine transport via ECF transporter
   ATP [cytosol] + Water [cytosol] + Pyridoxine [extracellular space] -> ADP [cytosol] + proton [cytosol] + hydrogenphosphate [cytosol] + Pyridoxine [cytosol]

148. Pyridoxal transport via ECF transporter
   ATP [cytosol] + Water [cytosol] + Pyridoxal [extracellular space] -> ADP [cytosol] + proton [cytosol] + hydrogenphosphate [cytosol] + Pyridoxal [cytosol]

149. salicin transport via PEP:Pyr PTS
   Phosphoenolpyruvate [cytosol] + Salicin [extracellular space] -> pyruvate [cytosol] + Salicin 6-phosphate [cytosol]
   Genes: g.239699.CDS.649 and unknown gene and g.239699.CDS.871 and unknown genes

150. D sorbitol transport via PEPPyr PTS
   Phosphoenolpyruvate [cytosol] + D-glucitol [extracellular space] -> pyruvate [cytosol] + D-Sorbitol 6-phosphate [cytosol]
   Genes: unknown genes and g.239699.CDS.649 and unknown gene and g.239699.CDS.871

151. L-serine reversible transport via proton symport
   proton [extracellular space] + L-serine [extracellular space] <-> proton [cytosol] + L-serine [cytosol]
   Genes: g.239699.CDS.1675 or g.239699.CDS.1448 or g.239699.CDS.647 or g.239699.CDS.2314 or g.239699.CDS.651

152. sulfate transport in via proton symport
   proton [extracellular space] + sulfate [extracellular space] <-> proton [cytosol] + sulfate [cytosol]

153. spermidine transport via ABC system, EC 3.6.3.31
   ATP [cytosol] + Water [cytosol] + Spermidine [extracellular space] -> ADP [cytosol] + proton [cytosol] + hydrogenphosphate [cytosol] + Spermidine [cytosol]
   Genes: g.239699.CDS.2668 and (g.239699.CDS.411 or g.239699.CDS.3326) and g.239699.CDS.2854 and g.239699.CDS.2569 and (g.239699.CDS.8 or g.239699.CDS.3265 or g.239699.CDS.3721) and (g.239699.CDS.3539 or g.239699.CDS.300) and (g.239699.CDS.143 or g.239699.CDS.3844)

154. Dopamine transport out via proton symport
   proton [cytosol] + serotonin(1+) [cytosol] -> proton [extracellular space] + serotonin(1+) [extracellular space]

155. Succintate transport via proton symport (3 H)
   3 proton [extracellular space] + Succinate [extracellular space] -> 3 proton [cytosol] + Succinate [cytosol]
   Genes: g.239699.CDS.1301 and unknown gene

156. succinate transport via proton symport
   proton [extracellular space] + Succinate [extracellular space] <-> proton [cytosol] + Succinate [cytosol]

157. sucrose transport via PEP:Pyr PTS
   Phosphoenolpyruvate [cytosol] + Sucrose [extracellular space] -> pyruvate [cytosol] + Sucrose 6-phosphate [cytosol]
   Genes: unknown genes and g.239699.CDS.871 and g.239699.CDS.649

158. sulfate transport via ABC system, EC 3.6.3.25
   ATP [cytosol] + Water [cytosol] + sulfate [extracellular space] -> ADP [cytosol] + proton [cytosol] + hydrogenphosphate [cytosol] + sulfate [cytosol]
   Genes: g.239699.CDS.842 or (g.239699.CDS.1632 and g.239699.CDS.1881 and g.239699.CDS.1039 and g.239699.CDS.1263)

159. Thymidine Transport in via Proton Symport Reversible
   proton [extracellular space] + Thymidine [extracellular space] <-> proton [cytosol] + Thymidine [cytosol]
   Genes: g.239699.CDS.1153

160. thiamine transport via ABC system
   ATP [cytosol] + Water [cytosol] + Thiamin [extracellular space] -> ADP [cytosol] + proton [cytosol] + hydrogenphosphate [cytosol] + Thiamin [cytosol]
   Genes: g.239699.CDS.3249 and (g.239699.CDS.3993 or g.239699.CDS.3571) and g.239699.CDS.3864

161. Thiamine Transport in via Proton Antiport
   proton [cytosol] + Thiamin [extracellular space] <-> proton [extracellular space] + Thiamin [cytosol]
   Genes: g.239699.CDS.1803

162. L-threonine reversible transport via proton symport
   proton [extracellular space] + L-threonine [extracellular space] <-> proton [cytosol] + L-threonine [cytosol]
   Genes: g.239699.CDS.1517

163. trehalose transport via PEP:Pyr PTS, EC 2.7.1.69
   Phosphoenolpyruvate [cytosol] + Trehalose [extracellular space] -> pyruvate [cytosol] + alpha,alpha-Trehalose 6-phosphate [cytosol]
   Genes: g.239699.CDS.649 and g.239699.CDS.4058 and g.239699.CDS.871 and g.239699.CDS.4058

164. L-tryptophan reversible transport via proton symport
   proton [extracellular space] + L-tryptophan [extracellular space] <-> proton [cytosol] + L-tryptophan [cytosol]
   Genes: g.239699.CDS.2334 or g.239699.CDS.2055

165. Tryptamine transport out via proton symport
   proton [cytosol] + tryptaminium [cytosol] -> proton [extracellular space] + tryptaminium [extracellular space]

166. thiosulfate transport via ABC system, EC 3.6.3.25
   ATP [cytosol] + Water [cytosol] + thiosulfate(2-) [extracellular space] -> ADP [cytosol] + proton [cytosol] + hydrogenphosphate [cytosol] + thiosulfate(2-) [cytosol]
   Genes: g.239699.CDS.1039 or g.239699.CDS.1632

167. Tetradecanoate transport via proton symport
   proton [extracellular space] + tetradecanoate (n-C14:0) [extracellular space] -> proton [cytosol] + tetradecanoate (n-C14:0) [cytosol]
   Genes: g.239699.CDS.481

168. Tyramine transport in via proton symport reversible
   proton [extracellular space] + tyraminium [extracellular space] <-> proton [cytosol] + tyraminium [cytosol]

169. L-tyrosine reversible transport via proton symport
   proton [extracellular space] + L-tyrosine [extracellular space] <-> proton [cytosol] + L-tyrosine [cytosol]
   Genes: g.239699.CDS.2055 or g.239699.CDS.61

170. uracil transport in via proton symport
   proton [extracellular space] + uracil [extracellular space] -> proton [cytosol] + uracil [cytosol]
   Genes: g.239699.CDS.1803 or g.239699.CDS.1430

171. Uridine Transport in via Proton Symport Reversible
   proton [extracellular space] + Uridine [extracellular space] <-> proton [cytosol] + Uridine [cytosol]
   Genes: g.239699.CDS.1153

172. L-valine transport via ABC system
   ATP [cytosol] + Water [cytosol] + L-valine [extracellular space] -> ADP [cytosol] + proton [cytosol] + hydrogenphosphate [cytosol] + L-valine [cytosol]
   Genes: g.239699.CDS.3707 or g.239699.CDS.3032 or g.239699.CDS.3327 or g.239699.CDS.3143

173. L-valine reversible transport via proton symport
   proton [extracellular space] + L-valine [extracellular space] <-> proton [cytosol] + L-valine [cytosol]
   Genes: g.239699.CDS.1830 or g.239699.CDS.1390

174. xanthine transport in via proton symport
   proton [extracellular space] + Xanthine [extracellular space] -> proton [cytosol] + Xanthine [cytosol]
   Genes: g.239699.CDS.897 or g.239699.CDS.879 or g.239699.CDS.2037

175. Major Facilitator (Mfs) Tcdb:2.A.18.6.3
   L-glutamate(1-) [extracellular space] + Sodium [extracellular space] -> L-glutamate(1-) [cytosol] + Sodium [cytosol]
   Genes: g.239699.CDS.336 or g.239699.CDS.2580 or g.239699.CDS.1987 or g.239699.CDS.2780

176. Major Facilitator(MFS) TCDB:2.A.1.14.6
   Chloride [extracellular space] <-> Chloride [cytosol]
   Genes: unknown gene

177. Lysine/Cadaverine antiporter
   1,5-Diaminopentane [cytosol] + proton [extracellular space] + L-lysinium(1+) [extracellular space] <-> 1,5-Diaminopentane [extracellular space] + proton [cytosol] + L-lysinium(1+) [cytosol]
   Genes: g.239699.CDS.274

178. L-lysine transport out via proton antiport reversible
   proton [extracellular space] + L-lysinium(1+) [cytosol] <-> proton [cytosol] + L-lysinium(1+) [extracellular space]
   Genes: g.239699.CDS.3045 or g.239699.CDS.3171

179. L-lysine transport via ABC system, EC 3.6.3.21
   ATP [cytosol] + Water [cytosol] + L-lysinium(1+) [extracellular space] -> ADP [cytosol] + proton [cytosol] + L-lysinium(1+) [cytosol] + hydrogenphosphate [cytosol]
   Genes: g.239699.CDS.627 or g.239699.CDS.2688 or g.239699.CDS.2542 or g.239699.CDS.1059

180. Copper transport via ABC system, EC 3.6.3.4
   ATP [cytosol] + Cu2+ [extracellular space] + Water [cytosol] -> ADP [cytosol] + Cu2+ [cytosol] + proton [cytosol] + hydrogenphosphate [cytosol]
   Genes: g.239699.CDS.213 or g.239699.CDS.1782 or g.239699.CDS.2783

181. Copper export via ATPase, EC 3.6.3, 3.6.3.4
   ATP [cytosol] + Cu2+ [cytosol] + Water [cytosol] -> ADP [cytosol] + Cu2+ [extracellular space] + proton [cytosol] + hydrogenphosphate [cytosol]
   Genes: g.239699.CDS.2783 or g.239699.CDS.213 or g.239699.CDS.1782

182. magnesium transport via ABC system, EC 3.6.3.2
   ATP [cytosol] + Water [cytosol] + magnesium [extracellular space] -> ADP [cytosol] + proton [cytosol] + magnesium [cytosol] + hydrogenphosphate [cytosol]
   Genes: unknown gene

183. magnesium transport in/out via permease (no H+)
   magnesium [cytosol] <-> magnesium [extracellular space]
   Genes: g.239699.CDS.2759 or (g.239699.CDS.442 or g.239699.CDS.2514)

184. propionate transporter, irreversible
   propionate [cytosol] -> propionate [extracellular space]

185. propionate transport in via proton symport irreversible
   proton [extracellular space] + propionate [extracellular space] -> proton [cytosol] + propionate [cytosol]

186. Propionate transport via proton symport reversible
   proton [cytosol] + propionate [cytosol] <-> proton [extracellular space] + propionate [extracellular space]

187. D-ribose transport out via ABC system
   ATP [cytosol] + Water [cytosol] + D-ribose [cytosol] -> ADP [cytosol] + proton [cytosol] + hydrogenphosphate [cytosol] + D-ribose [extracellular space]
   Genes: (g.239699.CDS.178 or g.239699.CDS.1065) and g.239699.CDS.751 and g.239699.CDS.886 and g.239699.CDS.29

188. D-ribose transport via ABC system, EC 3.6.3.17
   ATP [cytosol] + Water [cytosol] + D-ribose [extracellular space] -> ADP [cytosol] + proton [cytosol] + hydrogenphosphate [cytosol] + D-ribose [cytosol]
   Genes: g.239699.CDS.751 and (g.239699.CDS.1065 or g.239699.CDS.178) and g.239699.CDS.29 and g.239699.CDS.886

Subsystem: Transport, extracellular